Polyprenyl Metabolism in an organism or community that the file does not name
Subsystem of 1334_or_mb1_mdr_rdr_dp_mb2_lib_bz_fix (JorgeAEP/JorgeEspejel_MasterThesis), a genome-scale metabolic model of an organism or community that the file does not name. It holds 3 reactions and 2 genes.
The model file names no subsystems; reactions are grouped by the subsystem or pathway that their identifiers have in BiGG, VMH, KEGG or MetaCyc, so a group may be only a fragment of its pathway.

1. HMEDS
   2-C-methyl-D-erythritol 2,4-cyclodiphosphate + 2 Reduced ferredoxin → H2O + 2 Oxidized ferredoxin + Hmbpp c  (cytosol)
   Genes: BIPGIN_00113

2. HMEDR
   2 H+ + Nicotinamide adenine dinucleotide - reduced + Hmbpp c → H2O + Isopentenyl diphosphate + Nicotinamide adenine dinucleotide  (cytosol)
   Genes: BIPGIN_02996

3. 2C-methyl-D-erythritol 2,4 cyclodiphosphate dehydratase (MECDPDH)
   2-C-methyl-D-erythritol 2,4-cyclodiphosphate + H+ → 1-hydroxy-2-methyl-2-(E)-butenyl 4-diphosphate + H2O  (cytosol)

Genes: BIPGIN_02996, BIPGIN_00113